Nucleotide interconversion in Bacillus wiedmannii BAG2X1 2
Subsystem of AGORA2 Bacillus wiedmannii BAG2X1 2, a genome-scale metabolic model of Bacillus wiedmannii BAG2X1 2, version 2.01. It holds 71 reactions and 49 genes.

1. 2,3-Cyclic UMP 3-nucleotidohydrolase, EC 3.1.4.16
   2,3-cyclic UMP(1-) + H2O -> 3-UMP(2-) + H+  (cytosol)
   Genes: Bacillus_wiedmannii_BAG2X1_2__.RAST.CDS.2006 or Bacillus_wiedmannii_BAG2X1_2__.RAST.CDS.1468 or Bacillus_wiedmannii_BAG2X1_2__.RAST.CDS.3058

2. 2,3-Cyclic CMP 3-nucleotidohydrolase, EC 3.1.4.16
   2,3-Cyclic CMP + H2O -> 3-cmp + H+  (cytosol)
   Genes: Bacillus_wiedmannii_BAG2X1_2__.RAST.CDS.2006 or Bacillus_wiedmannii_BAG2X1_2__.RAST.CDS.3058 or Bacillus_wiedmannii_BAG2X1_2__.RAST.CDS.1468

3. 2,3-Cyclic AMP 3-nucleotidohydrolase, EC 3.1.4.16
   2,3-Cyclic AMP + H2O -> 3-AMP(2-) + H+  (cytosol)
   Genes: Bacillus_wiedmannii_BAG2X1_2__.RAST.CDS.2006 or Bacillus_wiedmannii_BAG2X1_2__.RAST.CDS.3058 or Bacillus_wiedmannii_BAG2X1_2__.RAST.CDS.1468

4. 2,3-Cyclic GMP 3-nucleotidohydrolase, EC 3.1.4.16
   2,3-Cyclic GMP + H2O -> 3-GMP + H+  (cytosol)
   Genes: Bacillus_wiedmannii_BAG2X1_2__.RAST.CDS.1468 or Bacillus_wiedmannii_BAG2X1_2__.RAST.CDS.3058 or Bacillus_wiedmannii_BAG2X1_2__.RAST.CDS.2006

5. Adenylate Kinase, EC 2.7.4.3
   AMP + ATP <-> 2 ADP  (cytosol)
   Genes: 1053180.3.5645_17.peg

6. adenylate kinase (Inorganic triphosphate), EC 2.7.4.3
   AMP + triphosphate(5-) <-> ADP + Diphosphate  (cytosol)
   Genes: Bacillus_wiedmannii_BAG2X1_2__.RAST.CDS.5722

7. Adentylate Kinase (GTP), EC 2.7.4.10, 2.7.4.4
   AMP + GTP <-> ADP + GDP  (cytosol)
   Genes: 1053180.3.5645_17.peg

8. Adenylate Cyclase, EC 4.6.1.1
   ATP -> 3,5-cyclic AMP(1-) + Diphosphate  (cytosol)
   Genes: Bacillus_wiedmannii_BAG2X1_2__.RAST.CDS.4711 or Bacillus_wiedmannii_BAG2X1_2__.RAST.CDS.4711

9. ADPribose Diphosphatase, EC 3.6.1.13
   ADPribose + H2O -> AMP + 2 H+ + alpha-D-Ribose 5-phosphate  (cytosol)
   Genes: Bacillus_wiedmannii_BAG2X1_2__.RAST.CDS.1497

10. 3, 5-Bisphosphate Nucleotidase, EC 3.1.3.7, 3.1.3.97
   H2O + adenosine 3,5-bismonophosphate(4-) -> AMP + phosphate  (cytosol)

11. ATPcytidine 5-Phosphotransferase, EC 2.7.1.213, 2.7.1.48
   ATP + Cytidine -> ADP + CMP + H+  (cytosol)
   Genes: Bacillus_wiedmannii_BAG2X1_2__.RAST.CDS.1206 or (Bacillus_wiedmannii_BAG2X1_2__.RAST.CDS.2698 or Bacillus_wiedmannii_BAG2X1_2__.RAST.CDS.2771)

12. cytidine kinase (GTP), EC 2.7.1.213, 2.7.1.48
   Cytidine + GTP -> CMP + GDP + H+  (cytosol)
   Genes: Bacillus_wiedmannii_BAG2X1_2__.RAST.CDS.1206 or (Bacillus_wiedmannii_BAG2X1_2__.RAST.CDS.2698 or Bacillus_wiedmannii_BAG2X1_2__.RAST.CDS.2771)

13. Cytidylate Kinase (CMP), EC 2.7.4.14, 2.7.4.25
   ATP + CMP <-> ADP + CDP  (cytosol)
   Genes: Bacillus_wiedmannii_BAG2X1_2__.RAST.CDS.4424

14. adenylate kinase (CTP)
   AMP + CTP <-> ADP + CDP  (cytosol)
   Genes: 1053180.3.5645_17.peg

15. Nucleoside-Diphosphate Kinase (ATP:CDP), EC 2.7.4.6
   ATP + CDP <-> ADP + CTP  (cytosol)
   Genes: Bacillus_wiedmannii_BAG2X1_2__.RAST.CDS.4406

16. ribonucleoside-triphosphate reductase (CTP), EC 1.17.4.2
   CTP + Reduced thioredoxin -> dCTP + H2O + Oxidized thioredoxin  (cytosol)
   Genes: Bacillus_wiedmannii_BAG2X1_2__.RAST.CDS.2090

17. adenylate kinase (dCTP)
   AMP + dCTP <-> ADP + dCDP  (cytosol)
   Genes: 1053180.3.5645_17.peg

18. Cytidylate Kinase (dCMP), EC 2.7.4.13, 2.7.4.14, 2.7.4.25
   ATP + dCMP <-> ADP + dCDP  (cytosol)
   Genes: Bacillus_wiedmannii_BAG2X1_2__.RAST.CDS.4424

19. Nucleoside-Diphosphate Kinase (ATP:dCDP), EC 2.7.4.6
   ATP + dCDP <-> ADP + dCTP  (cytosol)
   Genes: Bacillus_wiedmannii_BAG2X1_2__.RAST.CDS.4406

20. Ribonucleoside-Diphosphate Reductase (CDP), EC 1.17.4.1
   CDP + Reduced thioredoxin -> dCDP + H2O + Oxidized thioredoxin  (cytosol)
   Genes: Bacillus_wiedmannii_BAG2X1_2__.RAST.CDS.4571 and Bacillus_wiedmannii_BAG2X1_2__.RAST.CDS.4568 and (Bacillus_wiedmannii_BAG2X1_2__.RAST.CDS.4570 or Bacillus_wiedmannii_BAG2X1_2__.RAST.CDS.4569)

21. Deoxyuridine Kinase (ATP:Deoxyuridine), EC 2.7.1.145, 2.7.1.21
   ATP + Deoxyuridine -> ADP + dUMP + H+  (cytosol)
   Genes: Bacillus_wiedmannii_BAG2X1_2__.RAST.CDS.237

22. Thymidylate Synthase, EC 2.1.1.45
   dUMP + 5,10-Methylenetetrahydrofolate -> 7,8-Dihydrofolate + dTMP  (cytosol)
   Genes: 1053180.3.3597_20.peg

23. DTMP Kinase, EC 2.7.4.12, 2.7.4.13, 2.7.4.9
   ATP + dTMP -> ADP + dTDP  (cytosol)
   Genes: Bacillus_wiedmannii_BAG2X1_2__.RAST.CDS.48

24. adenylate kinase (dTTP)
   AMP + dTTP <-> ADP + dTDP  (cytosol)
   Genes: 1053180.3.5645_17.peg

25. Nucleoside-Diphosphate Kinase (ATP:dTDP), EC 2.7.4.6
   ATP + dTDP <-> ADP + dTTP  (cytosol)
   Genes: Bacillus_wiedmannii_BAG2X1_2__.RAST.CDS.4406

26. Deoxyuridine Phosphorylase, EC 2.4.2.1, 2.4.2.2, 2.4.2.3, 2.4.2.4
   Deoxyuridine + phosphate <-> 2-Deoxy-D-ribose 1-phosphate + uracil  (cytosol)
   Genes: (Bacillus_wiedmannii_BAG2X1_2__.RAST.CDS.1505 or Bacillus_wiedmannii_BAG2X1_2__.RAST.CDS.638 or Bacillus_wiedmannii_BAG2X1_2__.RAST.CDS.4458) or (Bacillus_wiedmannii_BAG2X1_2__.RAST.CDS.1506 or Bacillus_wiedmannii_BAG2X1_2__.RAST.CDS.4033)

27. Inosine hydrolase, EC 3.2.2.8
   H2O + Inosine -> Hypoxanthine + D-ribose  (cytosol)
   Genes: Bacillus_wiedmannii_BAG2X1_2__.RAST.CDS.3493 or Bacillus_wiedmannii_BAG2X1_2__.RAST.CDS.2895 or Bacillus_wiedmannii_BAG2X1_2__.RAST.CDS.3119 or Bacillus_wiedmannii_BAG2X1_2__.RAST.CDS.462 or Bacillus_wiedmannii_BAG2X1_2__.RAST.CDS.2143 or Bacillus_wiedmannii_BAG2X1_2__.RAST.CDS.2633

28. Nucleoside-Diphosphate Kinase (ATP:GDP), EC 2.7.4.6
   ATP + GDP <-> ADP + GTP  (cytosol)
   Genes: Bacillus_wiedmannii_BAG2X1_2__.RAST.CDS.4406

29. Nucleoside-Diphosphate Kinase (ATP:UDP), EC 2.7.4.6
   ATP + UDP <-> ADP + UTP  (cytosol)
   Genes: 1053180.3.4338_16.peg

30. CTP Synthase (NH3), EC 6.3.4.2
   ATP + Ammonium + UTP -> ADP + CTP + 2 H+ + phosphate  (cytosol)
   Genes: Bacillus_wiedmannii_BAG2X1_2__.RAST.CDS.229

31. UTPcytidine 5-phosphotransferase, EC 2.7.1.48
   Cytidine + UTP -> CMP + H+ + UDP  (cytosol)
   Genes: Bacillus_wiedmannii_BAG2X1_2__.RAST.CDS.1206 or (Bacillus_wiedmannii_BAG2X1_2__.RAST.CDS.2771 or Bacillus_wiedmannii_BAG2X1_2__.RAST.CDS.2698)

32. ribonucleoside-triphosphate reductase (UTP), EC 1.17.4.2
   Reduced thioredoxin + UTP -> dUTP + H2O + Oxidized thioredoxin  (cytosol)
   Genes: Bacillus_wiedmannii_BAG2X1_2__.RAST.CDS.2090

33. adenylate kinase (dUTP)
   AMP + dUTP <-> ADP + dUDP  (cytosol)
   Genes: 1053180.3.5645_17.peg

34. Nucleoside-Diphosphate Kinase (ATP:dUDP), EC 2.7.4.6
   ATP + dUDP <-> ADP + dUTP  (cytosol)
   Genes: Bacillus_wiedmannii_BAG2X1_2__.RAST.CDS.4406

35. Uridine triphosphate:AMP phosphotransferase, EC 2.7.4.10
   AMP + UTP <-> ADP + UDP  (cytosol)
   Genes: 1053180.3.5645_17.peg

36. 5-Nucleotidase (AMP), EC 3.1.3.5
   AMP + H2O -> Adenosine + phosphate  (cytosol)
   Genes: Bacillus_wiedmannii_BAG2X1_2__.RAST.CDS.1491 or Bacillus_wiedmannii_BAG2X1_2__.RAST.CDS.2648

37. Purine-Nucleoside Phosphorylase (Adenosine), EC 2.4.2.1
   Adenosine + phosphate <-> Adenine + alpha-D-Ribose 1-phosphate  (cytosol)
   Genes: Bacillus_wiedmannii_BAG2X1_2__.RAST.CDS.4458 or Bacillus_wiedmannii_BAG2X1_2__.RAST.CDS.638 or Bacillus_wiedmannii_BAG2X1_2__.RAST.CDS.1505

38. adenine deaminase, EC 3.5.4.2
   Adenine + H2O + H+ -> Hypoxanthine + Ammonium  (cytosol)
   Genes: Bacillus_wiedmannii_BAG2X1_2__.RAST.CDS.2757

39. Purine-Nucleoside Phosphorylase (Xanthosine), EC 2.4.2.-, 2.4.2.1
   phosphate + xanthosine <-> alpha-D-Ribose 1-phosphate + Xanthine  (cytosol)
   Genes: Bacillus_wiedmannii_BAG2X1_2__.RAST.CDS.638 or Bacillus_wiedmannii_BAG2X1_2__.RAST.CDS.4458 or Bacillus_wiedmannii_BAG2X1_2__.RAST.CDS.1505

40. guanosine-3,5-bis(diphosphate) 3-diphosphatase, EC 3.1.7.2
   H2O + Guanosine 3,5-bis(diphosphate) -> GDP + Diphosphate  (cytosol)
   Genes: Bacillus_wiedmannii_BAG2X1_2__.RAST.CDS.2941

41. Ribonucleoside-Diphosphate Reductase (ADP), EC 1.17.4.1
   ADP + Reduced thioredoxin -> dADP + H2O + Oxidized thioredoxin  (cytosol)
   Genes: Bacillus_wiedmannii_BAG2X1_2__.RAST.CDS.4571 and (Bacillus_wiedmannii_BAG2X1_2__.RAST.CDS.4569 or Bacillus_wiedmannii_BAG2X1_2__.RAST.CDS.4570) and Bacillus_wiedmannii_BAG2X1_2__.RAST.CDS.4568

42. adenylate kinase (dATP)
   AMP + dATP <-> ADP + dADP  (cytosol)
   Genes: 1053180.3.5645_17.peg

43. guanylate kinase (GMPdATP), EC 2.7.4.8
   dATP + GMP <-> dADP + GDP  (cytosol)
   Genes: Bacillus_wiedmannii_BAG2X1_2__.RAST.CDS.1732

44. Nucleoside-Diphosphate Kinase (ATP:dADP), EC 2.7.4.6
   ATP + dADP <-> ADP + dATP  (cytosol)
   Genes: Bacillus_wiedmannii_BAG2X1_2__.RAST.CDS.4406

45. ATP:AMP Phosphotransferase Ec:2.7.4.11
   ATP + dAMP(2-) <-> ADP + dADP  (cytosol)
   Genes: Bacillus_wiedmannii_BAG2X1_2__.RAST.CDS.5722

46. Ribonucleoside-Diphosphate Reductase (GDP), EC 1.17.4.1
   GDP + Reduced thioredoxin -> dGDP + H2O + Oxidized thioredoxin  (cytosol)
   Genes: Bacillus_wiedmannii_BAG2X1_2__.RAST.CDS.4568 and (Bacillus_wiedmannii_BAG2X1_2__.RAST.CDS.4569 or Bacillus_wiedmannii_BAG2X1_2__.RAST.CDS.4570) and Bacillus_wiedmannii_BAG2X1_2__.RAST.CDS.4571

47. adenylate kinase (dGTP)
   AMP + dGTP <-> ADP + dGDP  (cytosol)
   Genes: 1053180.3.5645_17.peg

48. Deoxyguanylate Kinase (dGMP:ATP), EC 2.7.4.12, 2.7.4.13, 2.7.4.8
   ATP + dGMP <-> ADP + dGDP  (cytosol)
   Genes: Bacillus_wiedmannii_BAG2X1_2__.RAST.CDS.1732

49. Nucleoside-Diphosphate Kinase (ATP:dGDP), EC 2.7.4.6
   ATP + dGDP <-> ADP + dGTP  (cytosol)
   Genes: Bacillus_wiedmannii_BAG2X1_2__.RAST.CDS.4406

50. Ribonucleoside-Diphosphate Reductase (UDP), EC 1.17.4.1
   Reduced thioredoxin + UDP -> dUDP + H2O + Oxidized thioredoxin  (cytosol)
   Genes: Bacillus_wiedmannii_BAG2X1_2__.RAST.CDS.4571 and Bacillus_wiedmannii_BAG2X1_2__.RAST.CDS.4568 and (Bacillus_wiedmannii_BAG2X1_2__.RAST.CDS.4569 or Bacillus_wiedmannii_BAG2X1_2__.RAST.CDS.4570)

51. ribonucleoside-triphosphate reductase (ATP), EC 1.17.4.2
   ATP + Reduced thioredoxin -> dATP + H2O + Oxidized thioredoxin  (cytosol)
   Genes: Bacillus_wiedmannii_BAG2X1_2__.RAST.CDS.2090

52. ribonucleoside-triphosphate reductase (GTP), EC 1.17.4.2
   GTP + Reduced thioredoxin -> dGTP + H2O + Oxidized thioredoxin  (cytosol)
   Genes: Bacillus_wiedmannii_BAG2X1_2__.RAST.CDS.2090

53. Sulfate Adenylyltransferase, EC 2.7.7.4
   ATP + H+ + sulfate -> 5-adenylyl sulfate(2-) + Diphosphate  (cytosol)
   Genes: 1053180.3.5119_11.peg or 1053180.3.5121_4.peg

54. Adenylyl-Sulfate Kinase, EC 2.7.1.25
   5-adenylyl sulfate(2-) + ATP -> ADP + H+ + Phosphoadenosine phosphosulfate  (cytosol)
   Genes: 1053180.3.4428.peg

55. Thymidine Kinase (ATP:Thymidine), EC 2.7.1.145, 2.7.1.21
   ATP + Thymidine -> ADP + dTMP + H+  (cytosol)
   Genes: Bacillus_wiedmannii_BAG2X1_2__.RAST.CDS.237

56. uridylate kinase (UMP), EC 2.7.4.22
   ATP + UMP -> ADP + UDP  (cytosol)
   Genes: 1053180.3.1757_15.peg or 1053180.3.4110_15.peg

57. Adenylosuccinate Synthase, EC 6.3.4.4
   L-aspartate + GTP + IMP -> N6-(1,2-Dicarboxyethyl)-AMP + GDP + 2 H+ + phosphate  (cytosol)
   Genes: 1053180.3.95.peg

58. ITPcytidine 5-phosphotransferase, EC 2.7.4.14
   Cytidine + ITP(3-) -> CMP + H+ + IDP(3-)  (cytosol)
   Genes: Bacillus_wiedmannii_BAG2X1_2__.RAST.CDS.4424

59. Nucleoside-Diphosphate Kinase (ATP:IDP), EC 2.7.4.6
   ATP + IDP(3-) <-> ADP + ITP(3-)  (cytosol)
   Genes: Bacillus_wiedmannii_BAG2X1_2__.RAST.CDS.4406

60. Deoxyadenosine Kinase, EC 2.7.1.145, 2.7.1.74, 2.7.1.76
   ATP + 2-deoxyadenosine -> ADP + dAMP(2-) + H+  (cytosol)
   Genes: (Bacillus_wiedmannii_BAG2X1_2__.RAST.CDS.60 or Bacillus_wiedmannii_BAG2X1_2__.RAST.CDS.61) and (Bacillus_wiedmannii_BAG2X1_2__.RAST.CDS.61 or Bacillus_wiedmannii_BAG2X1_2__.RAST.CDS.60)

61. 5-Nucleotidase (dAMP), EC 3.1.3.5, 3.1.3.89
   dAMP(2-) + H2O -> 2-deoxyadenosine + phosphate  (cytosol)
   Genes: Bacillus_wiedmannii_BAG2X1_2__.RAST.CDS.1491 or Bacillus_wiedmannii_BAG2X1_2__.RAST.CDS.2648

62. Guanylate Kinase (GMP:ATP), EC 2.7.4.8
   ATP + GMP <-> ADP + GDP  (cytosol)
   Genes: Bacillus_wiedmannii_BAG2X1_2__.RAST.CDS.1732

63. GMP Reductase, EC 1.7.1.7
   GMP + 2 H+ + NADPH -> IMP + NADP+ + Ammonium  (cytosol)
   Genes: 1053180.3.106.peg

64. IMP Dehydrogenase, EC 1.1.1.205
   H2O + IMP + NAD+ -> H+ + NADH + Xanthosine 5-phosphate  (cytosol)
   Genes: 1053180.3.5530_19.peg

65. GMP Synthase, EC 6.3.5.2
   ATP + L-glutamine + H2O + Xanthosine 5-phosphate -> AMP + L-glutamate + GMP + 2 H+ + Diphosphate  (cytosol)
   Genes: 1053180.3.66_17.peg

66. 5-Nucleotidase (GMP), EC 3.1.3.5
   GMP + H2O -> Guanosine + phosphate  (cytosol)
   Genes: Bacillus_wiedmannii_BAG2X1_2__.RAST.CDS.1491 or Bacillus_wiedmannii_BAG2X1_2__.RAST.CDS.2648

67. Guanosine ribohydrolase, EC 3.2.2.1
   Guanosine + H2O -> Guanine + D-ribose  (cytosol)
   Genes: Bacillus_wiedmannii_BAG2X1_2__.RAST.CDS.3493 or Bacillus_wiedmannii_BAG2X1_2__.RAST.CDS.2895 or Bacillus_wiedmannii_BAG2X1_2__.RAST.CDS.3119 or Bacillus_wiedmannii_BAG2X1_2__.RAST.CDS.462 or Bacillus_wiedmannii_BAG2X1_2__.RAST.CDS.2143 or Bacillus_wiedmannii_BAG2X1_2__.RAST.CDS.2633

68. 5-Nucleotidase (XMP), EC 3.1.3.5
   H2O + Xanthosine 5-phosphate -> phosphate + xanthosine  (cytosol)
   Genes: Bacillus_wiedmannii_BAG2X1_2__.RAST.CDS.2648 or Bacillus_wiedmannii_BAG2X1_2__.RAST.CDS.1491

69. Xanthosine hydrolase, EC 3.2.2.8
   H2O + xanthosine -> D-ribose + Xanthine  (cytosol)
   Genes: Bacillus_wiedmannii_BAG2X1_2__.RAST.CDS.462 or Bacillus_wiedmannii_BAG2X1_2__.RAST.CDS.3119 or Bacillus_wiedmannii_BAG2X1_2__.RAST.CDS.2143 or Bacillus_wiedmannii_BAG2X1_2__.RAST.CDS.2633 or Bacillus_wiedmannii_BAG2X1_2__.RAST.CDS.3493 or Bacillus_wiedmannii_BAG2X1_2__.RAST.CDS.2895

70. 5-Nucleotidase (dGMP), EC 3.1.3.5, 3.1.3.89
   dGMP + H2O -> Deoxyguanosine + phosphate  (cytosol)
   Genes: Bacillus_wiedmannii_BAG2X1_2__.RAST.CDS.2648 or Bacillus_wiedmannii_BAG2X1_2__.RAST.CDS.1491

71. ATP:Deoxyguanosine 5-Phosphotransferase, EC 2.7.1.113
   ATP + Deoxyguanosine -> ADP + dGMP + H+  (cytosol)
   Genes: (Bacillus_wiedmannii_BAG2X1_2__.RAST.CDS.60 or Bacillus_wiedmannii_BAG2X1_2__.RAST.CDS.61) and (Bacillus_wiedmannii_BAG2X1_2__.RAST.CDS.61 or Bacillus_wiedmannii_BAG2X1_2__.RAST.CDS.60)